AGORA2 Bacteroidales nov ERR2221200: Alanine and aspartate metabolism
Organism: Bacteroidales nov ERR2221200
6 reactions and 9 genes.

- L-alanine <=> D-alanine in the cytosol. Alanine Racemase (EC 5.1.1.1), encoded by ERR2221200.contigs.RAST.CDS.429.
- 2 D-alanine + ATP => ADP + D-Alanyl-D-alanine + H+ + phosphate in the cytosol. D-alanine--D-alanine ligase (EC 6.3.2.4), no gene assigned.
- L-aspartate + ATP + L-citrulline => AMP + N(omega)-(L-Arginino)succinate + H+ + Diphosphate in the cytosol. Argininosuccinate Synthase (EC 6.3.4.5), encoded by ERR2221200.contigs.RAST.CDS.2531.
- N(omega)-(L-Arginino)succinate <=> L-arginine + Fumarate in the cytosol. Argininosuccinate Lyase (EC 4.3.2.1), encoded by ERR2221200.contigs.RAST.CDS.2890.
- L-aspartate + ATP + Ammonium => AMP + L-asparagine + H+ + Diphosphate in the cytosol. asparagine synthetase (EC 6.3.1.1), encoded by ERR2221200.contigs.RAST.CDS.84.
- 2-Oxoglutarate + L-aspartate <=> L-glutamate + Oxaloacetate in the cytosol. Aspartate Transaminase (EC 2.6.1.1), encoded by ERR2221200.contigs.RAST.CDS.2126 or ERR2221200.contigs.RAST.CDS.650 or ERR2221200.contigs.RAST.CDS.2554 or ERR2221200.contigs.RAST.CDS.419 or ERR2221200.contigs.RAST.CDS.1100.